blankName (saracardoso/Metabolic_Models): Cholesterol biosynthesis 3 (Kandustch-Russell pathway)
Organism: Homo sapiens
16 reactions and 9 genes.

reaction | equation | compartment | EC | gene rule | PMID
MAR01535 | H+ + lanosterol + NADPH => 24,25-dihydrolanosterol + NADP+ | cytosol | 1.3.1.72 | DHCR24 | -
MAR01536 | 24,25-dihydrolanosterol + H+ + NADPH + O2 => 4,4-dimethyl-14alpha-hydroxymethyl-5alpha-cholesta-8-en-3beta-ol + H2O + NADP+ | cytosol | 1.14.13.70 | CYP51A1 | -
MAR01538 | 4,4-dimethyl-14alpha-hydroxymethyl-5alpha-cholesta-8-en-3beta-ol + H+ + NADPH + O2 => 4,4-dimethyl-14alpha-formyl-5alpha-cholesta-8-en-3beta-ol + 2 H2O + NADP+ | cytosol | 1.14.13.70 | CYP51A1 | -
MAR01539 | 4,4-dimethyl-14alpha-formyl-5alpha-cholesta-8-en-3beta-ol + NADPH + O2 => 4,4-dimethyl-5alpha-cholesta-8,14-dien-3-beta-ol + formate + H2O + NADP+ | cytosol | 1.14.13.70 | CYP51A1 | -
MAR01540 | 4,4-dimethyl-5alpha-cholesta-8,14-dien-3-beta-ol + H+ + NADPH => 4,4-dimethyl-5alpha-cholesta-8-en-3-beta-ol + NADP+ | cytosol | 1.3.1.70 | LBR or TM7SF2 | 11111101
MAR01543 | 4,4-dimethyl-5alpha-cholesta-8-en-3-beta-ol + H+ + NADPH + O2 => 4alpha-hydroxymethyl-4beta-methyl-5alpha-cholesta-8-en-3beta-ol + H2O + NADP+ | cytosol | 1.14.13.72 | MSMO1 or FAXDC2 | -
MAR01544 | 4alpha-hydroxymethyl-4beta-methyl-5alpha-cholesta-8-en-3beta-ol + H+ + NADPH + O2 => 4alpha-formyl-4beta-methyl-5alpha-cholesta-8-en-3beta-ol + 2 H2O + NADP+ | cytosol | 1.14.13.72 | MSMO1 or FAXDC2 | -
MAR01545 | 4alpha-formyl-4beta-methyl-5alpha-cholesta-8-en-3beta-ol + H+ + NADPH + O2 => 4alpha-carboxy-4beta-methyl-5alpha-cholesta-8-en-3beta-ol + H2O + NADP+ | cytosol | 1.14.13.72 | MSMO1 or FAXDC2 | -
MAR01546 | 4alpha-carboxy-4beta-methyl-5alpha-cholesta-8-en-3beta-ol + NADP+ => 4alpha-methyl-5alpha-cholesta-8-en-3-one + CO2 + H+ + NADPH | cytosol | 1.1.1.170 | NSDHL | -
MAR01547 | 4alpha-methyl-5alpha-cholesta-8-en-3-one + H+ + NADPH => 4alpha-methyl-cholesta-8-enol + NADP+ | cytosol | 1.1.1.270 | HSD17B7 | -
MAR01548 | 4alpha-methyl-cholesta-8-enol + H+ + NADPH + O2 => 4alpha-hydroxymethyl-5alpha-cholesta-8-en-3beta-ol + H2O + NADP+ | cytosol | 1.14.13.72 | MSMO1 or FAXDC2 | -
MAR01549 | 4alpha-hydroxymethyl-5alpha-cholesta-8-en-3beta-ol + H+ + NADPH + O2 => 4alpha-formyl-5alpha-cholesta-8-en-3beta-ol + 2 H2O + NADP+ | cytosol | 1.14.13.72 | MSMO1 or FAXDC2 | -
MAR01550 | 4alpha-formyl-5alpha-cholesta-8-en-3beta-ol + H+ + NADPH + O2 => 4alpha-carboxy-5alpha-cholesta-8-en-3beta-ol + H2O + NADP+ | cytosol | 1.14.13.72 | MSMO1 or FAXDC2 | -
MAR01551 | 4alpha-carboxy-5alpha-cholesta-8-en-3beta-ol + NADP+ => 5alpha-cholesta-8-en-3-one + CO2 + H+ + NADPH | cytosol | 1.1.1.170 | NSDHL | -
MAR01552 | 5alpha-cholesta-8-en-3-one + H+ + NADPH => cholestenol + NADP+ | cytosol | 1.1.1.270 | HSD17B7 | -
MAR01553 | cholestenol => lathosterol | cytosol | 5.3.3.5 | EBP | 11111101, 12133002, 4475632, 5810070